Biomass formation in Kluyveromyces marxianus
Subsystem of The Consensus Genome-Scale Metabolic Model of Kluyveromyces marxianus (LabFisUFV/KmarxianusEthanol), a genome-scale metabolic model of Kluyveromyces marxianus. It holds 9 reactions.

- ATP + H2O → ADP + H+ + phosphate in the cytoplasm. ATP maintenance, no gene assigned.
- 0.22975 L-alanine + 0.17393 L-arginine + 0.22011 L-asparagine + 0.23556 L-aspartate + 0.04839 L-cysteine + 0.27297 L-glutamate + 0.16815 L-glutamine + 0.21059 L-glycine + 0.08729 L-histidine + 0.2469 L-isoleucine + 0.38053 L-leucine + 0.28639 L-lysine + 0.0849 L-methionine + 0.17148 L-phenylalanine + 0.17548 L-proline + 0.35176 L-serine + 0.22619 L-threonine + 0.04308 L-tryptophan + 0.13449 L-tyrosine + 0.24064 L-valine → protein in the cytoplasm. protein pseudoreaction, no gene assigned.
- 1e-06 3,5-cyclic AMP [cytoplasm] + 59.276 ATP [cytoplasm] + 0.4946 carbohydrate [cytoplasm] + 1e-06 coenzyme A [cytoplasm] + 0.0026817 DNA [cytoplasm] + 1e-06 FAD [cytoplasm] + 1e-06 ferroheme b [mitochondrion] + 1e-06 glutathione [cytoplasm] + 59.276 H2O [cytoplasm] + 0.052356 lipid [cytoplasm] + 1e-06 NAD [cytoplasm] + 1e-06 NADP(+) [cytoplasm] + 0.39163 protein [cytoplasm] + 0.00099 riboflavin [cytoplasm] + 0.053498 RNA [cytoplasm] + 0.02 sulphate [cytoplasm] + 1e-06 THF [cytoplasm] + 1e-06 TTP [cytoplasm] → 59.276 ADP [cytoplasm] + biomass [extracellular] + 59.305 phosphate [cytoplasm]. biomass pseudoreaction, no gene assigned.
- 3.0444 (1->3)-beta-D-glucan + 1.274 amylose + 0.14061 chitin + 1.5925 mannan + 0.05749 trehalose → carbohydrate in the cytoplasm. carbohydrate pseudoreaction, no gene assigned.
- 0.02 decanoate + 0.06 laurate + 0.09 linoleate + 0.1 myristate + 0.24 oleate + 0.27 palmitate + 0.17 palmitoleate + 0.05 stearate → fatty acid in the cytoplasm. fatty acid pseudoreaction, no gene assigned.
- 0.05459 1-phosphatidyl-1D-myo-inositol + 0.028 ergosterol ester + 1.9461 ergosterol + 0.0071 fatty acid + 0.09931 phosphatidate + 0.01345 phosphatidyl-L-serine + 0.09931 phosphatidylcholine + 0.02403 phosphatidylethanolamine + 0.02693 triglyceride → lipid in the cytoplasm. lipid pseudoreaction, no gene assigned.
- 0.92808 AMP + 0.58651 CMP + 0.64069 GMP + 0.78947 UMP → RNA in the cytoplasm. RNA pseudoreaction, no gene assigned.
- 0.90955 dAMP + 0.6206 dCMP + 0.6206 dGMP + 0.90955 dTMP → DNA in the cytoplasm. DNA pseudoreaction, no gene assigned.
Boundary reactions, extracellular, both ways: biomass.